bin20.mdl (vicru93/Community-scale-metabolic-modelling-in-AD): Fatty Acid Degradation
Organism: an organism or community that the file does not name
8 reactions and 2 genes.
The model file names no subsystems; reactions are grouped by the subsystem or pathway that their identifiers have in BiGG, VMH, KEGG or MetaCyc, so a group may be only a fragment of its pathway.

1. Octanoyl-CoA:oxygen 2-oxidoreductase, EC 1.3.99.-, 1.3.99.13, 1.3.99.3, 1.3.3.6
   FAD + H+ + Octanoyl-CoA <-> FADH2 + (2E)-Octenoyl-CoA  (cytosol)
   Genes: Petrimonas_sp002356435.CDS.716_mRNA and Petrimonas_sp002356435.CDS.716
   Rhea 30946; KEGG R03777; MetaNetX MNXR95304

2. Lauroyl-CoA:(acceptor) 2,3-oxidoreductase, EC 1.3.99.-, 1.3.99.13, 1.3.99.3, 1.3.3.6
   FAD + H+ + Lauroyl-CoA <-> FADH2 + (2E)-Dodecenoyl-CoA  (cytosol)
   Genes: Petrimonas_sp002356435.CDS.716_mRNA and Petrimonas_sp002356435.CDS.716
   Rhea 31042; KEGG R03857; MetaNetX MNXR95299

3. Decanoyl-CoA:(acceptor) 2,3-oxidoreductase, EC 1.3.99.-, 1.3.99.13, 1.3.99.3, 1.3.3.6
   FAD + H+ + Decanoyl-CoA <-> FADH2 + (2E)-Decenoyl-CoA  (cytosol)
   Genes: Petrimonas_sp002356435.CDS.716_mRNA and Petrimonas_sp002356435.CDS.716
   Rhea 28357; KEGG R04754; MetaNetX MNXR109095

4. Glutaryl-CoA:(acceptor) 2,3-oxidoreductase (decarboxylating), EC 1.3.99.7
   FAD + H+ + Glutaryl-CoA -> CO2 + Crotonyl-CoA + FADH2  (cytosol)
   Genes: Petrimonas_sp002356435.CDS.716_mRNA and Petrimonas_sp002356435.CDS.716
   Rhea 13392, 30850; KEGG R02487; MetaNetX MNXR100293

5. Butanoyl-CoA:oxygen 2-oxidoreductase, EC 1.3.99.2, 1.3.99.3, 1.3.99.-, 1.3.3.6, 1.3.8.1
   Crotonyl-CoA + FADH2 -> FAD + H+ + Butyryl-CoA  (cytosol)
   Genes: Petrimonas_sp002356435.CDS.716_mRNA and Petrimonas_sp002356435.CDS.716
   Rhea 24007, 24006; KEGG R01175; MetaNetX MNXR95302

6. Tetradecanoyl-CoA:(acceptor) 2,3-oxidoreductase, EC 1.3.99.-, 1.3.99.13, 1.3.99.3, 1.3.3.6
   FAD + H+ + Myristoyl-CoA <-> FADH2 + (2E)-Tetradecenoyl-CoA  (cytosol)
   Genes: Petrimonas_sp002356435.CDS.716_mRNA and Petrimonas_sp002356435.CDS.716
   Rhea 28361; KEGG R03990; MetaNetX MNXR95300

7. Palmitoyl-CoA:oxygen 2-oxidoreductase, EC 1.3.99.3, 1.3.99.-, 1.3.99.13, 1.3.3.6, 1.3.8.9
   FAD + H+ + Palmitoyl-CoA <-> FADH2 + (2E)-Hexadecenoyl-CoA  (cytosol)
   Genes: Petrimonas_sp002356435.CDS.716_mRNA and Petrimonas_sp002356435.CDS.716
   Rhea 30750; KEGG R01279; MetaNetX MNXR95301

8. Hexanoyl-CoA:(acceptor) 2,3-oxidoreductase, EC 1.3.99.3, 1.3.99.-, 1.3.99.13, 1.3.3.6, 1.3.8.1
   FAD + H+ + Hexanoyl-CoA <-> FADH2 + (2E)-Hexenoyl-CoA  (cytosol)
   Genes: Petrimonas_sp002356435.CDS.716_mRNA and Petrimonas_sp002356435.CDS.716
   Rhea 31210; KEGG R04751; MetaNetX MNXR109093